Valine, leucine, and isoleucine metabolism in Acinetobacter baumannii Ab33333
Subsystem of AGORA2 Acinetobacter baumannii Ab33333, a genome-scale metabolic model of Acinetobacter baumannii Ab33333, version 2.01. It holds 36 reactions and 45 genes.

1. 3-hydroxyisobutyryl-CoA hydrolase, EC 3.1.2.4
   (S)-3-Hydroxyisobutyryl-CoA + Water → 3-hydroxy-2-methylpropanoate + Coenzyme A + proton  (cytosol)
   Genes: W9K_RS13825 or W9K_RS21300
   MetaNetX MNXR32754

2. 3 hydroxyisobutyrate dehydrogenase, EC 1.1.1.31
   3-hydroxy-2-methylpropanoate + Nicotinamide adenine dinucleotide → 2-methyl-3-oxopropanoate + proton + Nicotinamide adenine dinucleotide - reduced  (cytosol)
   Genes: W9K_RS21320 or (W9K_RS10845 or W9K_RS15545 or W9K_RS07125 or W9K_RS14930 or W9K_RS20355)
   MetaNetX MNXR2960

3. methylmalonate-semialdehyde dehydrogenase, EC 1.2.1.27
   2-methyl-3-oxopropanoate + Coenzyme A + Nicotinamide adenine dinucleotide → Carbon dioxide + Nicotinamide adenine dinucleotide - reduced + Propanoyl-CoA  (cytosol)
   Genes: W9K_RS10320 or W9K_RS21325
   MetaNetX MNXR3609

4. acyl-CoA dehydrogenase (Isobutiryl-CoA), EC 1.3.8.1
   2 isobutyryl-CoA(4-) + O2 → 2 2-Methylprop-2-enoyl-CoA + 2 Water  (cytosol)
   Genes: W9K_RS14915 or W9K_RS14970 or W9K_RS16220 or W9K_RS21310 or W9K_RS10850
   MetaNetX MNXR428

5. 2-Methylpropanoyl-coa[c]:(acceptor) 2,3-oxidoreductase, EC 1.3.8.1, 1.3.8.7, 1.3.99.12
   Flavin adenine dinucleotide oxidized + isobutyryl-CoA(4-) ⇌ 2-Methylprop-2-enoyl-CoA + Flavin adenine dinucleotide reduced  (cytosol)
   Genes: W9K_RS13580
   MetaNetX MNXR81485

6. dihydroxy-acid dehydratase (2,3-dihydroxy-3-methylbutanoate), EC 4.2.1.9
   (R)-2,3-Dihydroxy-3-methylbutanoate → 3-methyl-2-oxobutanoate + Water  (cytosol)
   Genes: 1168590.3.60.peg
   MetaNetX MNXR68691

7. 3-methyl-2-oxobutanoate synthase, EC 2.3.3.13, 4.1.3.12
   3-Carboxy-3-hydroxy-4-methylpentanoate + Coenzyme A + proton ⇌ 3-methyl-2-oxobutanoate + Acetyl-CoA + Water  (cytosol)
   Genes: 1168590.3.3115.peg
   MetaNetX MNXR3135

8. Valine Transaminase, EC 2.6.1.42, 2.6.1.6
   2-Oxoglutarate + L-valine ⇌ 3-methyl-2-oxobutanoate + L-glutamate  (cytosol)
   Genes: 1168590.3.574_18.peg
   KEGG R01214; MetaNetX MNXR96230

9. Isoleucine Transaminase, EC 2.6.1.42
   2-Oxoglutarate + L-isoleucine ⇌ 3-methyl-2-oxopentanoate + L-glutamate  (cytosol)
   Genes: 1168590.3.574_18.peg
   Rhea 24804; KEGG R02199; MetaNetX MNXR96228

10. 2-oxoisovalerate dehydrogenase (acylating; 3-methyl-2-oxopentanoate), EC 1.2.1.25
   3-methyl-2-oxopentanoate + Coenzyme A + Nicotinamide adenine dinucleotide → 2-methylbutanoyl-CoA(4-) + Carbon dioxide + Nicotinamide adenine dinucleotide - reduced  (cytosol)
   MetaNetX MNXR79602

11. (S)-2-methylbutanoyl-coa[c]:acceptor 2,3-oxidoreductase, EC 1.3.8.1, 1.3.8.7, 1.3.99.12
   2-methylbutanoyl-CoA(4-) + Flavin adenine dinucleotide oxidized ⇌ 2-methylcrotonoyl-CoA(4-) + Flavin adenine dinucleotide reduced  (cytosol)
   Genes: W9K_RS13580
   MetaNetX MNXR81481

12. (S)-2-methylbutanoyl-CoA:oxygen 2,3-oxidoreductase, EC 1.3.8.1
   2 2-methylbutanoyl-CoA(4-) + O2 → 2 2-methylcrotonoyl-CoA(4-) + 2 Water  (cytosol)
   Genes: (W9K_RS10080 or W9K_RS12150 or W9K_RS09800 or W9K_RS06305 or W9K_RS06560 or W9K_RS21270) or (W9K_RS10850 or W9K_RS16220 or W9K_RS21310 or W9K_RS14915 or W9K_RS14970)
   MetaNetX MNXR79601

13. Leucine Transaminase, EC 2.6.1.42, 2.6.1.6, 2.6.1.67
   2-Oxoglutarate + L-leucine ⇌ 4-methyl-2-oxopentanoate + L-glutamate  (cytosol)
   Genes: 1168590.3.574_18.peg
   Rhea 18324; KEGG R01090; MetaNetX MNXR96229

14. 2-oxoisovalerate dehydrogenase (acylating; 4-methyl-2-oxopentaoate), EC 1.2.1.25
   4-methyl-2-oxopentanoate + Coenzyme A + Nicotinamide adenine dinucleotide ⇌ Carbon dioxide + Isovaleryl-CoA + Nicotinamide adenine dinucleotide - reduced  (cytosol)
   MetaNetX MNXR3955

15. 3-Methylbutanoyl-CoA:(acceptor) 2,3-oxidoreductase, EC 1.3.8.4
   Flavin adenine dinucleotide oxidized + Isovaleryl-CoA ⇌ 3-methylbut-2-enoyl-CoA(4-) + Flavin adenine dinucleotide reduced  (cytosol)
   Genes: W9K_RS14840
   MetaNetX MNXR81484

16. Methylcrotonyl-CoA carboxylase, EC 6.4.1.4
   3-methylbut-2-enoyl-CoA(4-) + ATP + Bicarbonate ⇌ trans-3-methylglutaconyl-CoA(5-) + ADP + proton + hydrogenphosphate  (cytosol)
   Genes: W9K_RS14855 or (W9K_RS14845 and unknown gene)
   MetaNetX MNXR3438

17. (S)-3-Hydroxy-3-methylglutaryl-CoA hydro-lyase, EC 4.2.1.18
   Hydroxymethylglutaryl-CoA ⇌ trans-3-methylglutaconyl-CoA(5-) + Water  (cytosol)
   Genes: W9K_RS14850
   MetaNetX MNXR3519

18. (2R,3S)-3-methylmalate:NAD+ oxidoreductase
   D-erythro-3-Methylmalate + Nicotinamide adenine dinucleotide → 2-Oxobutanoate + Carbon dioxide + Nicotinamide adenine dinucleotide - reduced  (cytosol)
   Genes: 1168590.3.3170.peg

19. (S)-2-Aceto-2-hydroxybutanoate pyruvate-lyase (carboxylating), EC 2.2.1.6
   2-Oxobutanoate + Hydroxy ethyl Thiamin diphosphate ⇌ (S)-2-Aceto-2-hydroxybutanoate + Thiamine diphosphate  (cytosol)
   Genes: 1168590.3.3065_7.peg or 1168590.3.3066_6.peg
   MetaNetX MNXR79679

20. (S)-2-Aceto-2-hydroxybutanoate isomerase, EC 1.1.1.86, 5.4.99.3
   (S)-2-Aceto-2-hydroxybutanoate ⇌ (R)-3-Hydroxy-3-methyl-2-oxopentanoate  (cytosol)
   Genes: W9K_RS19275
   MetaNetX MNXR76597

21. (R)-2,3-Dihydroxy-3-methylpentanoate:NADP+ oxidoreductase, EC 1.1.1.86
   (R)-2,3-Dihydroxy-3-methylpentanoate + Nicotinamide adenine dinucleotide phosphate ⇌ (R)-3-Hydroxy-3-methyl-2-oxopentanoate + proton + Nicotinamide adenine dinucleotide phosphate - reduced  (cytosol)
   Genes: W9K_RS19275
   MetaNetX MNXR83171

22. ketol-acid reductoisomerase (2-Acetolactate), EC 1.1.1.86
   (S)-2-Aceto-2-hydroxybutanoate + proton + Nicotinamide adenine dinucleotide phosphate - reduced ⇌ (R)-2,3-Dihydroxy-3-methylpentanoate + Nicotinamide adenine dinucleotide phosphate  (cytosol)
   Genes: 1168590.3.3064.peg

23. Dihydroxy-acid dehydratase (2,3-dihydroxy-3-methylpentanoate), EC 4.2.1.9
   (R)-2,3-Dihydroxy-3-methylpentanoate → 3-methyl-2-oxopentanoate + Water  (cytosol)
   Genes: 1168590.3.60.peg
   MetaNetX MNXR79704

24. pyruvatethiamin diphosphate acetaldehydetransferase, EC 2.2.1.6
   proton + Pyruvate + Thiamine diphosphate → Carbon dioxide + Hydroxy ethyl Thiamin diphosphate  (cytosol)
   Genes: W9K_RS09010 or (W9K_RS19285 and W9K_RS19280) or W9K_RS04890
   MetaNetX MNXR73600

25. 2-Acetolactate pyruvate-lyase (carboxylating), EC 2.2.1.6
   (S)-2-Acetolactate + Thiamine diphosphate ⇌ Hydroxy ethyl Thiamin diphosphate + Pyruvate  (cytosol)
   Genes: 1168590.3.3065_7.peg or 1168590.3.3066_6.peg
   MetaNetX MNXR70454

26. Lipoamide synthase, EC 1.2.4.1
   S-Acetyldihydrolipoamide + Thiamine diphosphate → Hydroxy ethyl Thiamin diphosphate + lipoamide  (cytosol)
   Genes: W9K_RS04890
   MetaNetX MNXR79609

27. 3-isopropylmalate dehydrogenase (EC 1.1.1.85)
   3-Carboxy-2-hydroxy-4-methylpentanoate + Nicotinamide adenine dinucleotide ⇌ 3-Carboxy-4-methyl-2-oxopentanoate + proton + Nicotinamide adenine dinucleotide - reduced  (cytosol)
   Genes: 1168590.3.3170.peg
   MetaNetX MNXR3132

28. 2-Oxo-4-methyl-3-carboxypentanoate decarboxylation, EC 1.1.1.85
   3-Carboxy-4-methyl-2-oxopentanoate + proton → 4-methyl-2-oxopentanoate + Carbon dioxide  (cytosol)
   MetaNetX MNXR3962

29. 3-isopropylmalate dehydratase, EC 4.2.1.33
   3-Carboxy-2-hydroxy-4-methylpentanoate ⇌ 2-Isopropylmaleate + Water  (cytosol)
   Genes: 1168590.3.3172_16.peg or 1168590.3.3173_15.peg
   MetaNetX MNXR3134

30. 2-isopropylmalate hydratase, EC 4.2.1.33
   2-Isopropylmaleate + Water ⇌ 3-Carboxy-3-hydroxy-4-methylpentanoate  (cytosol)
   Genes: 1168590.3.3172_16.peg or 1168590.3.3173_15.peg
   MetaNetX MNXR3133

31. ketol-acid reductoisomerase (2,3-dihydroxy-3-methylbutanoate), EC 1.1.1.86
   (R)-2,3-Dihydroxy-3-methylbutanoate + Nicotinamide adenine dinucleotide phosphate ⇌ (S)-2-Acetolactate + proton + Nicotinamide adenine dinucleotide phosphate - reduced  (cytosol)
   Genes: 1168590.3.3064.peg
   MetaNetX MNXR69294

32. (S)-2-Acetolactate isomerase, EC 5.4.99.3, 1.1.1.86
   (S)-2-Acetolactate ⇌ 2-Oxo-3-hydroxyisovalerate  (cytosol)
   Genes: 1168590.3.3064.peg
   MetaNetX MNXR74397

33. ketol-acid reductoisomerase (2,3-dihydroxy-3-methylbutanoate), EC 1.1.1.86
   (R)-2,3-Dihydroxy-3-methylbutanoate + Nicotinamide adenine dinucleotide phosphate ⇌ 2-Oxo-3-hydroxyisovalerate + proton + Nicotinamide adenine dinucleotide phosphate - reduced  (cytosol)
   Genes: 1168590.3.3064.peg
   MetaNetX MNXR74267

34. 2-Methylacetyl-CoA thiolase, EC 2.3.1.16
   2-methylacetoacetyl-CoA(4-) + Coenzyme A → Acetyl-CoA + Propanoyl-CoA  (cytosol)
   Genes: W9K_RS13090 or W9K_RS07175 or W9K_RS20360 or W9K_RS07130 or W9K_RS11310
   MetaNetX MNXR342

35. methylmalonate-semialdehyde dehydrogenase (malonic semialdehyde), EC 1.2.1.27
   Coenzyme A + 3-oxopropanoate + Nicotinamide adenine dinucleotide → Acetyl-CoA + Carbon dioxide + Nicotinamide adenine dinucleotide - reduced  (cytosol)
   Genes: W9K_RS10320 or W9K_RS21325
   MetaNetX MNXR3607

36. 3-oxoacid CoA-transferase (Succinyl-CoA: acetoacetate), EC 2.8.3.5
   Acetoacetate + Succinyl-CoA → Acetoacetyl-CoA + Succinate  (cytosol)

Genes: W9K_RS19275, W9K_RS13580, W9K_RS13825, W9K_RS21300, 1168590.3.3115.peg, 1168590.3.3065_7.peg, 1168590.3.3066_6.peg, W9K_RS09010, W9K_RS19285, W9K_RS19280, W9K_RS04890, W9K_RS10080, W9K_RS12150, W9K_RS09800, W9K_RS06305, W9K_RS06560, W9K_RS21270, W9K_RS10850, W9K_RS16220, W9K_RS21310, W9K_RS14915, W9K_RS14970, W9K_RS14840, 1168590.3.3064.peg, 1168590.3.60.peg, W9K_RS21320, W9K_RS10845, W9K_RS15545, W9K_RS07125, W9K_RS14930, W9K_RS20355, 1168590.3.574_18.peg, 1168590.3.3170.peg, 1168590.3.3172_16.peg, 1168590.3.3173_15.peg, W9K_RS13090, W9K_RS07175, W9K_RS20360, W9K_RS07130, W9K_RS11310, W9K_RS14855, W9K_RS14845, W9K_RS14850, W9K_RS10320, W9K_RS21325